Miscellaneous in Acinetobacter lwoffii CIP 70 31
Subsystem of AGORA2 Acinetobacter lwoffii CIP 70 31, a genome-scale metabolic model of Acinetobacter lwoffii CIP 70 31, version 2.01. It holds 13 reactions and 30 genes.

- alpha-Amino acid + H2O + NADP+ <-> 2-Oxocarboxylate + NADPH + Ammonium in the cytosol. alpha-amino acid:NADP+ oxidoreductase (deaminating), encoded by WP_004279649.1.
- ADP + beta-L-Aldose 1-phosphate <-> ADP-aldose + phosphate in the cytosol. ADP:alpha-D-aldose-1-phosphate adenylyltransferase, encoded by WP_004730250.1.
- 2,3-bisphosphonato-D-glycerate(5-) + ATP + H+ <-> ADP + Cyclic 2,3-bisphospho-D-glycerate + phosphate in the cytosol. cyclic 2,3-diphosphoglycerate synthase, encoded by F924_RS00485 or WP_005100109.1.
- L-arginine + Glyceraldehyde 3-phosphate <-> H+ + L-N2-(2-Carboxyethyl)arginine + phosphate in the cytosol. D-Glyceraldehyde 3-phosphate phosphatase, encoded by F924_RS15285 or murA [WP_004646024.1].
- CO2 + H2O <-> H+ + Bicarbonate in the cytosol. Carboxylic Acid Dissociation (EC 4.2.1.1), encoded by F924_RS14205 or F924_RS14090.
- Peptidylproline-(Omega=0) <-> Peptidylproline-(Omega=180) in the cytosol. Peptidylproline Cis-Trans-Isomerase (EC 5.2.1.8), encoded by PYW33_RS03755 [WP_004280661.1].
- N-Substituted-Aminoacyl-tRNA + H2O -> N-Substituted-Amino-Acid + tRNA in the cytosol. Aminoacyl-tRNA Aminoacylhydrolase (EC 3.1.1.29), encoded by F924_RS02735.
- 2-Hydroxymethylnaphthalene + NAD+ <-> 2-Naphthaldehyde + H+ + NADH in the cytosol. alcohol:NAD+ oxidoreductase, encoded by WP_004281843.1 or F924_RS15830 or WP_004278811.1 or F924_RS10535 or PYW33_RS03875 [WP_004280629.1] or F924_RS02370 or F924_RS07840 or PYW33_RS15375 [WP_004281840.1] or WP_004281959.1.
- 1-Hydroxymethylnaphthalene + NAD+ <-> 1-Naphthaldehyde + H+ + NADH in the cytosol. alcohol:NAD+ oxidoreductase, encoded by WP_004281959.1 or PYW33_RS15375 [WP_004281840.1] or F924_RS07840 or F924_RS02370 or F924_RS10535 or PYW33_RS03875 [WP_004280629.1] or WP_004278811.1 or WP_004281843.1 or F924_RS15830.
- Primary alcohol + NAD+ <-> Aldehyde + H+ + NADH in the cytosol. primary_alcohol:NAD+ oxidoreductase, encoded by PYW33_RS03875 [WP_004280629.1] or F924_RS10535 or F924_RS02370 or WP_004278811.1 or F924_RS15830 or WP_004281843.1 or PYW33_RS15375 [WP_004281840.1] or WP_004281959.1 or F924_RS07840.
- [Acetyl-CoA carboxylase] phosphate + H2O <-> [Acetyl-CoA carboxylase] + H+ + phosphate in the cytosol. [Acetyl-CoA carboxylase] phosphate phosphohydrolase, encoded by WP_005105022.1 or WP_051078820.1.
- Hydrogen peroxide + methanol -> formaldehyde + 2 H2O in the cytosol. Peroxidase (Multiple Substrates) (EC 1.11.1.21, 1.11.1.6, 1.11.1.7), encoded by (F924_RS06140 or F924_RS14515 or WP_005102997.1 or F924_RS14415 or F924_RS16730 or F924_RS02170) or (F924_RS14520 or F924_RS14525 or WP_004281673.1).
- Secondary alcohol + NAD+ <-> H+ + Ketone + NADH in the cytosol. Secondary_alcohol:NAD+ oxidoreductase, encoded by F924_RS07840 or WP_004281959.1 or PYW33_RS15375 [WP_004281840.1] or WP_004281843.1 or F924_RS15830 or WP_004278811.1 or F924_RS02370 or F924_RS10535 or PYW33_RS03875 [WP_004280629.1].

Genes: WP_004279649.1, WP_004730250.1, F924_RS00485, WP_005100109.1, F924_RS15285, murA, F924_RS14205, F924_RS14090, PYW33_RS03755, F924_RS02735, WP_004281843.1, F924_RS15830, WP_004278811.1, F924_RS10535, PYW33_RS03875, F924_RS02370, F924_RS07840, PYW33_RS15375, WP_004281959.1, WP_005105022.1, WP_051078820.1, F924_RS06140, F924_RS14515, WP_005102997.1, F924_RS14415, F924_RS16730, F924_RS02170, F924_RS14520, F924_RS14525, WP_004281673.1